halo_metacyc_kegg (Halo-GEM): (R)- and (S)-3-hydroxybutanoate biosynthesis (engineered)
Organism: an organism that the file does not name
5 reactions and 7 genes.

- 2 acetyl-CoA ⇌ acetoacetyl-CoA + CoA in the system. acetyl-CoA C-acetyltransferase;acetyl-CoA acetyltransferase;acetoacetyl-CoA beta-ketothiolase;acetoacetyl-CoA thiolase (EC 2.3.1.16, 2.3.1.9), encoded by TD01GL000367 or TD01GL001300 or TD01GL001318.
- NAD+ + (S)-3-hydroxybutanoyl-CoA ⇌ acetoacetyl-CoA + NADH + H+ in the system. (S)-3-hydroxybutanoyl-CoA dehydrogeanse;(S)-3-hydroxybutyryl-CoA dehydrogenase;hydroxybutyryl-coA dehydrogenase (EC 1.1.1.35), encoded by TD01GL000991.
- acetoacetyl-CoA + NADPH + H+ → (3R)-3-hydroxybutanoyl-CoA + NADP+ in the system. acetoacetyl-CoA reductase;3-hydroxybutyryl-CoA dehydrogenase (EC 1.1.1.36), encoded by TD01GL000448 or TD01GL001906. PMID 10099235.
- (3R)-3-hydroxybutanoyl-CoA + H2O → CoA + (R)-3-hydroxybutanoate + H+ in the system. (R)-3-hydroxybutanoyl-CoA thioesterase, encoded by TD01GL003102.
- (S)-3-hydroxybutanoyl-CoA + H2O → CoA + (S)-3-hydroxybutanoate + H+ in the system. (S)-3-hydroxybutanoyl-CoA thioesterase, encoded by TD01GL003102.

Genes: TD01GL003102, TD01GL000367, TD01GL001300, TD01GL001318, TD01GL000991, TD01GL000448, TD01GL001906